Phosphonate and phosphinate metabolism in Bifidobacterium animalis subsp. lactis Bi-07
Subsystem of Path2Models BMID000000142303, a genome-scale metabolic model of Bifidobacterium animalis subsp. lactis Bi-07. It holds 1 reaction and 1 gene.
The model assigns no subsystems; reactions are grouped by the KEGG pathway of their KEGG reaction, so a group may be only a fragment of its pathway. Arrows are two-way because the pipeline did not curate directions.

- H(+) + CoA + N-acetyl demethylphosphinothricin ⇌ acetyl-CoA(4-) + demethyl-phosphinothricin in the intracellular. acetyl-CoA:demethylphosphinothricin N-acetyltransferase (EC 2.3.1.-), encoded by W91_1048.